Cardiolipin Biosynthesis CL(i-12:0/i-13:0/18:2(9Z,11Z)/19:0) (SMP0381939)

Organism: Homo sapiens
Category: Metabolite Pathway / Metabolic

Summary:
Cardiolipin (CL) is an important component of the inner mitochondrial membrane where it constitutes about 20% of the total lipid composition. It is essential for the optimal function of numerous enzymes that are involved in mitochondrial energy metabolism (Wikipedia). Cardiolipin biosynthesis occurs mainly in the mitochondria, but there also exists an alternative synthesis route for CDP-diacylglycerol that takes place in the endoplasmic reticulum. This second route may supplement this pathway. All membrane-localized enzymes are coloured dark green in the image. First, dihydroxyacetone phosphate (or glycerone phosphate) from glycolysis is used by the cytosolic enzyme glycerol-3-phosphate dehydrogenase [NAD(+)] to synthesize sn-glycerol 3-phosphate. Second, the mitochondrial outer membrane enzyme glycerol-3-phosphate acyltransferase esterifies an acyl-group to the sn-1 position of sn-glycerol 3-phosphate to form 1-acyl-sn-glycerol 3-phosphate (lysophosphatidic acid or LPA). Third, the enzyme 1-acyl-sn-glycerol-3-phosphate acyltransferase converts LPA into phosphatidic acid (PA or 1,2-diacyl-sn-glycerol 3-phosphate) by esterifying an acyl-group to the sn-2 position of the glycerol backbone. PA is then transferred to the inner mitochondrial membrane to continue cardiolipin synthesis. Fourth, magnesium-dependent phosphatidate cytidylyltransferase catalyzes the conversion of PA into CDP-diacylglycerol. Fifth, CDP-diacylglycerol--glycerol-3-phosphate 3-phosphatidyltransferase synthesizes phosphatidylglycerophosphate (PGP). Sixth, phosphatidylglycerophosphatase and protein-tyrosine phosphatase dephosphorylates PGP to form phosphatidylglycerol (PG). Last, cardiolipin synthase catalyzes the synthesis of cardiolipin by transferring a phosphatidyl group from a second CDP-diacylglycerol to PG. It requires a divalent metal cation cofactor.

Reactions among these elements:
1. Dihydroxyacetone phosphate + NADH => Glycerol 3-phosphate + NAD; catalyst: Glycerol-3-phosphate dehydrogenase [NAD(+)], cytoplasmic (GPD1)
2. Isododecanoyl-CoA + Glycerol 3-phosphate => Coenzyme A + LysoPA(i-12:0/0:0); catalyst: Glycerol-3-phosphate acyltransferase (GPAM)
3. LysoPA(i-12:0/0:0) + Isotridecanoyl-CoA => PA(i-12:0/i-13:0) + Coenzyme A; catalyst: 1-Acyl-sn-glycerol-3-phosphate acyltransferase epsilon (AGPAT5)
4. Cytidine triphosphate + PA(i-12:0/i-13:0) => Pyrophosphate + CDP-DG(i-12:0/i-13:0); catalyst: Phosphatidate cytidylyltransferase 2 (CDS2)
5. CDP-DG(i-12:0/i-13:0) + Glycerol 3-phosphate => PGP(i-12:0/i-13:0) + Cytidine monophosphate; catalyst: CDP-diacylglycerol--glycerol-3-phosphate 3-phosphatidyltransferase, mitochondrial (PGS1)

Proteins:
Glycerol-3-phosphate dehydrogenase [NAD(+)], cytoplasmic (GPD1, P21695); 1-Acyl-sn-glycerol-3-phosphate acyltransferase epsilon (AGPAT5, Q9NUQ2); Phosphatidate cytidylyltransferase 2 (CDS2, O95674); CDP-diacylglycerol--glycerol-3-phosphate 3-phosphatidyltransferase, mitochondrial (PGS1, Q32NB8); Phosphatidylglycerophosphatase and protein-tyrosine phosphatase 1 (PTPMT1, Q8WUK0); Cardiolipin synthase (CRLS1, Q9UJA2); Glycerol-3-phosphate acyltransferase

Genes in the diagram:
GPAM

Metabolites:
CDP-DG(i-12:0/i-13:0); Coenzyme A; Cytidine monophosphate; Cytidine triphosphate; Dihydroxyacetone phosphate; Glycerol 3-phosphate; Hydrogen Ion; Isododecanoyl-CoA; Isotridecanoyl-CoA; LysoPA(i-12:0/0:0); NAD; NADH; PA(i-12:0/i-13:0); PG(16:0/16:0); PGP(i-12:0/i-13:0); Phosphate; Pyrophosphate; Water

References:
PMID 16678169, PMID 21173190, PMID 22409430, PMID 18238778, PMID 24549054, PMID 7772607, PMID 14702039, PMID 17974005